# Cardiolipin Biosynthesis CL(8:0/10:0/14:0/i-16:0) (SMP0226262)

Organism: Homo sapiens
Category: Metabolite Pathway / Metabolic

## Summary
Cardiolipin (CL) is an important component of the inner mitochondrial membrane where it constitutes about 20% of the total lipid composition. It is essential for the optimal function of numerous enzymes that are involved in mitochondrial energy metabolism (Wikipedia). Cardiolipin biosynthesis occurs mainly in the mitochondria, but there also exists an alternative synthesis route for CDP-diacylglycerol that takes place in the endoplasmic reticulum. This second route may supplement this pathway. All membrane-localized enzymes are coloured dark green in the image. First, dihydroxyacetone phosphate (or glycerone phosphate) from glycolysis is used by the cytosolic enzyme glycerol-3-phosphate dehydrogenase [NAD(+)] to synthesize sn-glycerol 3-phosphate. Second, the mitochondrial outer membrane enzyme glycerol-3-phosphate acyltransferase esterifies an acyl-group to the sn-1 position of sn-glycerol 3-phosphate to form 1-acyl-sn-glycerol 3-phosphate (lysophosphatidic acid or LPA). Third, the enzyme 1-acyl-sn-glycerol-3-phosphate acyltransferase converts LPA into phosphatidic acid (PA or 1,2-diacyl-sn-glycerol 3-phosphate) by esterifying an acyl-group to the sn-2 position of the glycerol backbone. PA is then transferred to the inner mitochondrial membrane to continue cardiolipin synthesis. Fourth, magnesium-dependent phosphatidate cytidylyltransferase catalyzes the conversion of PA into CDP-diacylglycerol. Fifth, CDP-diacylglycerol--glycerol-3-phosphate 3-phosphatidyltransferase synthesizes phosphatidylglycerophosphate (PGP). Sixth, phosphatidylglycerophosphatase and protein-tyrosine phosphatase dephosphorylates PGP to form phosphatidylglycerol (PG). Last, cardiolipin synthase catalyzes the synthesis of cardiolipin by transferring a phosphatidyl group from a second CDP-diacylglycerol to PG. It requires a divalent metal cation cofactor.

## Reactions among these elements
1. Dihydroxyacetone phosphate + NADH => Glycerol 3-phosphate + NAD; catalysed by Glycerol-3-phosphate dehydrogenase [NAD(+)], cytoplasmic (GPD1)
2. Octanoyl-CoA + Glycerol 3-phosphate => Coenzyme A + LysoPA(8:0/0:0); catalysed by Glycerol-3-phosphate acyltransferase (GPAM)

## Proteins
Glycerol-3-phosphate dehydrogenase [NAD(+)], cytoplasmic (GPD1, P21695); 1-Acyl-sn-glycerol-3-phosphate acyltransferase epsilon (AGPAT5, Q9NUQ2); Phosphatidate cytidylyltransferase 2 (CDS2, O95674); CDP-diacylglycerol--glycerol-3-phosphate 3-phosphatidyltransferase, mitochondrial (PGS1, Q32NB8); Phosphatidylglycerophosphatase and protein-tyrosine phosphatase 1 (PTPMT1, Q8WUK0); Cardiolipin synthase (CRLS1, Q9UJA2); Glycerol-3-phosphate acyltransferase

## Genes in the diagram
GPAM

## Metabolites
Coenzyme A; Cytidine monophosphate; Cytidine triphosphate; Decanoyl-CoA; Dihydroxyacetone phosphate; Glycerol 3-phosphate; Hydrogen Ion; LysoPA(8:0/0:0); NAD; NADH; Octanoyl-CoA; PA(8:0/10:0); PG(16:0/16:0); Phosphate; Pyrophosphate; Water

## References
PMID 16678169, PMID 21173190, PMID 22409430, PMID 16460752, PMID 24549054, PMID 7772607, PMID 14702039, PMID 17974005